One subsystem of filtered-Reactions.tbl (DriesClose/Validation-PaRMMoSaHN), a genome-scale metabolic model of an organism or community that the file does not name: 45 reactions and 6 genes.

1. Dodecanoyl-[acyl-carrier protein]:malonyl-CoA C-acyltransferase(decarboxylating, oxoacyl- and enoyl-reducing), EC 1.3.1.9
   H+ + NADH + (2E)-Dodecenoyl-[acp] → NAD + Dodecanoyl-ACP  (cytosol)
   Genes: KDHFCO_02875 or KDHFCO_09475

2. dodecanoyl-[acyl-carrier-protein]:malonyl-[acyl-carrier-protein] C-acyltransferase (decarboxylating), EC 2.3.1.180
   H+ + Dodecanoyl-ACP + Malonyl-acyl-carrierprotein- → CO2 + 3-oxotetradecanoyl-acp + ACP  (cytosol)
   Genes: KDHFCO_09245 or KDHFCO_09265 or KDHFCO_09475

3. (3R)-3-Hydroxybutanoyl-[acyl-carrier-protein] hydro-lyase, EC 4.2.1.59, 4.2.1.58, 4.2.1.60, 4.2.1.61
   (R)-3-Hydroxybutanoyl-[acyl-carrier protein] → H2O + But-2-enoyl-[acyl-carrier protein]  (cytosol)
   Genes: KDHFCO_02870 or KDHFCO_09235

4. Butyryl-[acyl-carrier protein]:malonyl-CoA C-acyltransferase(decarboxylating, oxoacyl- and enoyl-reducing), EC 1.3.1.9
   H+ + NADH + But-2-enoyl-[acyl-carrier protein] → NAD + Butyryl-ACP  (cytosol)
   Genes: KDHFCO_02875 or KDHFCO_09475

5. butyryl-[acyl-carrier protein]:malonyl-[acyl-carrier-protein] C-acyltransferase (decarboxylating), EC 2.3.1.180
   H+ + Butyryl-ACP + Malonyl-acyl-carrierprotein- → CO2 + 3-Oxohexanoyl-[acp] + ACP  (cytosol)
   Genes: KDHFCO_09245 or KDHFCO_09265 or KDHFCO_09475

6. 3-hydroxyacyl-[acyl-carrier-protein] dehydratase (n-C4:0), EC 4.2.1.59, 4.2.1.58, 4.2.1.60, 4.2.1.61
   (R)-3-Hydroxyacyl-[acyl-carrier protein] ⇌ H2O + But-2-enoyl-[acyl-carrier protein]  (cytosol)
   Genes: KDHFCO_02870 or KDHFCO_09235

7. (3R)-3-Hydroxybutanoyl-[acyl-carrier-protein] hydro-lyase, EC 4.2.1.59, 4.2.1.58, 4.2.1.60, 4.2.1.61
   D-3-Hydroxyhexanoyl-[acp] ⇌ H2O + (2E)-Hexenoyl-[acp]  (cytosol)
   Genes: KDHFCO_02870 or KDHFCO_09235 or KDHFCO_09475

8. Hexanoyl-[acyl-carrier protein]:malonyl-CoA C-acyltransferase(decarboxylating, oxoacyl- and enoyl-reducing), EC 1.3.1.9
   H+ + NADH + (2E)-Hexenoyl-[acp] → NAD + Hexanoyl-ACP  (cytosol)
   Genes: KDHFCO_02875 or KDHFCO_09475

9. hexanoyl-[acyl-carrier protein]:malonyl-[acyl-carrier-protein] C-acyltransferase (decarboxylating), EC 2.3.1.180
   H+ + Hexanoyl-ACP + Malonyl-acyl-carrierprotein- → CO2 + 3-oxooctanoyl-acp + ACP  (cytosol)
   Genes: KDHFCO_09245 or KDHFCO_09265 or KDHFCO_09475

10. (3R)-3-Hydroxypalmitoyl-[acyl-carrier-protein] hydro-lyase, EC 4.2.1.59, 4.2.1.58, 4.2.1.60, 4.2.1.61
   R-3-hydroxypalmitoyl-acyl-carrierprotein- ⇌ H2O + (2E)-Hexadecenoyl-[acp]  (cytosol)
   Genes: KDHFCO_02870 or KDHFCO_09235 or KDHFCO_09475

11. Hexadecanoyl-[acyl-carrier protein]:malonyl-CoA C-acyltransferase(decarboxylating, oxoacyl- and enoyl-reducing), EC 1.3.1.9
   H+ + NADH + (2E)-Hexadecenoyl-[acp] → NAD + hexadecanoyl-acp  (cytosol)
   Genes: KDHFCO_02875 or KDHFCO_09475

12. trans hexadecenoyl-[acp] reductase, EC 1.3.1.9
   H+ + NADH + (2E)-Hexadecenoyl-[acp] → NAD + Palmitoyl-ACP  (cytosol)
   Genes: KDHFCO_02875

13. 3-oxoacyl-[acyl-carrier-protein] synthase (n-C18:0), EC 2.3.1.179, 2.3.1.41
   H+ + Malonyl-acyl-carrierprotein- + Palmitoyl-ACP → CO2 + ACP + 3-Oxooctadecanoyl-[acyl-carrier protein]  (cytosol)
   Genes: KDHFCO_09245

14. (3R)-3-Hydroxybutanoyl-[acyl-carrier-protein] hydro-lyase, EC 4.2.1.59, 4.2.1.58, 4.2.1.60, 4.2.1.61
   (R)-3-Hydroxydecanoyl-[acyl-carrier protein] ⇌ H2O + (2E)-Decenoyl-[acp]  (cytosol)
   Genes: KDHFCO_02870 or KDHFCO_09235 or KDHFCO_09475

15. Decanoyl-[acyl-carrier protein]:malonyl-CoA C-acyltransferase(decarboxylating, oxoacyl- and enoyl-reducing), EC 1.3.1.9
   H+ + NADH + (2E)-Decenoyl-[acp] → NAD + Decanoyl-ACP  (cytosol)
   Genes: KDHFCO_02875 or KDHFCO_09475

16. Decanoyl-[acyl-carrier protein]:malonyl-[acyl-carrier-protein] C-acyltransferase (decarboxylating), EC 2.3.1.180
   H+ + Decanoyl-ACP + Malonyl-acyl-carrierprotein- → CO2 + 3-oxododecanoyl-acp + ACP  (cytosol)
   Genes: KDHFCO_09245 or KDHFCO_09265 or KDHFCO_09475

17. (3R)-3-Hydroxybutanoyl-[acyl-carrier-protein] hydro-lyase, EC 4.2.1.59, 4.2.1.58, 4.2.1.60, 4.2.1.61
   (R)-3-Hydroxyoctanoyl-[acyl-carrier protein] → H2O + (2E)-Octenoyl-[acp]  (cytosol)
   Genes: KDHFCO_02870 or KDHFCO_09235 or KDHFCO_09475

18. Octanoyl-[acyl-carrier protein]:malonyl-CoA C-acyltransferase(decarboxylating, oxoacyl- and enoyl-reducing), EC 1.3.1.9
   H+ + NADH + (2E)-Octenoyl-[acp] → NAD + Octanoyl-ACP  (cytosol)
   Genes: KDHFCO_02875 or KDHFCO_09475

19. Octanoyl-[acyl-carrier protein]:malonyl-[acyl-carrier-protein] C-acyltransferase (decarboxylating), EC 2.3.1.180
   H+ + Octanoyl-ACP + Malonyl-acyl-carrierprotein- → CO2 + 3-oxodecanoyl-acp + ACP  (cytosol)
   Genes: KDHFCO_09245 or KDHFCO_09265 or KDHFCO_09475

20. (3R)-3-Hydroxypalmitoyl-[acyl-carrier-protein] hydro-lyase, EC 4.2.1.59, 4.2.1.58, 4.2.1.60, 4.2.1.61
   HMA ⇌ H2O + (2E)-Tetradecenoyl-[acp]  (cytosol)
   Genes: KDHFCO_02870 or KDHFCO_09235 or KDHFCO_09475

21. Tetradecanoyl-[acyl-carrier protein]:malonyl-CoA C-acyltransferase(decarboxylating, oxoacyl- and enoyl-reducing), EC 1.3.1.9
   H+ + NADH + (2E)-Tetradecenoyl-[acp] → NAD + Myristoyl-ACP  (cytosol)
   Genes: KDHFCO_02875 or KDHFCO_09475

22. Tetradecanoyl-[acyl-carrier protein]:malonyl-[acyl-carrier-protein] C-acyltransferase (decarboxylating), EC 2.3.1.180
   H+ + Myristoyl-ACP + Malonyl-acyl-carrierprotein- → CO2 + 3-oxohexadecanoyl-acp + ACP  (cytosol)
   Genes: KDHFCO_09245 or KDHFCO_09265 or KDHFCO_09475

23. acyl-[acyl-carrier-protein]:NAD+ oxidoreductase, EC 1.3.1.9
   H+ + NADH + trans-2,3-Dehydroacyl-[acyl-carrier protein] → NAD + Acyl-[acyl-carrier protein]  (cytosol)
   Genes: KDHFCO_02875

24. (3R)-3-Hydroxypalmitoyl-[acyl-carrier protein] hydro-lyase, EC 4.2.1.59, 4.2.1.58, 4.2.1.60, 4.2.1.61
   R-3-hydroxypalmitoyl-acyl-carrierprotein- ⇌ H2O + 2-Hexadecenoyl-[acyl-carrier protein]  (cytosol)
   Genes: KDHFCO_02870 or KDHFCO_09235

25. rxn07579, EC 1.3.1.9
   H+ + NADH + (2E)-Octadecenoyl-[acp] → NAD + Stearoyl-[acyl-carrier protein]  (cytosol)
   Genes: KDHFCO_02875

26. 3-hydroxyacyl-[acyl-carrier-protein] dehydratase (n-C12:1), EC 4.2.1.59, 4.2.1.58, 4.2.1.60, 4.2.1.61
   (R)-3-hydroxy-cis-dodec-5-enoyl-[acyl-carrier protein] → H2O + trans-3-cis-5-dodecenoyl-[acyl-carrier protein]  (cytosol)
   Genes: KDHFCO_02870 or KDHFCO_09235

27. enoyl-[acyl-carrier-protein] reductase (NADH) (n-C12:1), EC 1.3.1.9
   H+ + NADH + trans-3-cis-5-dodecenoyl-[acyl-carrier protein] ⇌ NAD + cis-dodec-5-enoyl-[acyl-carrier protein]  (cytosol)
   Genes: KDHFCO_02875

28. 3-oxoacyl-[acyl-carrier-protein] synthase (n-C14:1), EC 2.3.1.179, 2.3.1.41
   H+ + Malonyl-acyl-carrierprotein- + cis-dodec-5-enoyl-[acyl-carrier protein] → CO2 + ACP + 3-oxo-cis-myristol-7-eoyl-[acyl-carrier protein]  (cytosol)
   Genes: KDHFCO_09245

29. 3-hydroxyacyl-[acyl-carrier-protein] dehydratase (n-C14:1), EC 4.2.1.59, 4.2.1.58, 4.2.1.60, 4.2.1.61
   (R)-3-hydroxy-cis-myristol-7-eoyl-[acyl-carrier protein] → H2O + trans-3-cis-7-myristoleoyl-[acyl-carrier protein]  (cytosol)
   Genes: KDHFCO_02870 or KDHFCO_09235

30. enoyl-[acyl-carrier-protein] reductase (NADH) (n-C14:1), EC 1.3.1.9
   H+ + NADH + trans-3-cis-7-myristoleoyl-[acyl-carrier protein] ⇌ NAD + Tetradecenoyl-ACP  (cytosol)
   Genes: KDHFCO_02875

31. 3-oxoacyl-[acyl-carrier-protein] synthase (n-C16:1), EC 2.3.1.179, 2.3.1.41
   H+ + Malonyl-acyl-carrierprotein- + Tetradecenoyl-ACP → CO2 + ACP + 3-oxo-cis-palm-9-eoyl-[acyl-carrier protein]  (cytosol)
   Genes: KDHFCO_09245

32. 3-hydroxyacyl-[acyl-carrier-protein] dehydratase (n-C16:1), EC 4.2.1.59, 4.2.1.58, 4.2.1.60, 4.2.1.61
   (R)-3-hydroxy-cis-palm-9-eoyl-[acyl-carrier protein] → H2O + trans-3-cis-9-palmitoleoyl-[acyl-carrier protein]  (cytosol)
   Genes: KDHFCO_02870 or KDHFCO_09235

33. enoyl-[acyl-carrier-protein] reductase (NADH) (n-C16:1), EC 1.3.1.9
   H+ + NADH + trans-3-cis-9-palmitoleoyl-[acyl-carrier protein] ⇌ NAD + Hexadecenoyl-ACP  (cytosol)
   Genes: KDHFCO_02875

34. 3-oxoacyl-[acyl-carrier-protein] synthase (n-C18:1), EC 2.3.1.179, 2.3.1.41
   H+ + Malonyl-acyl-carrierprotein- + Hexadecenoyl-ACP → CO2 + ACP + 3-oxo-cis-vacc-11-enoyl-[acyl-carrier protein]  (cytosol)
   Genes: KDHFCO_09245

35. 3-hydroxyacyl-[acyl-carrier-protein] dehydratase (n-C18:0), EC 4.2.1.59, 4.2.1.58, 4.2.1.60, 4.2.1.61
   R-3-Hydroxyoctadecanoyl-acyl-carrierprotein- → H2O + trans-octadec-2-enoyl-[acyl-carrier protein]  (cytosol)
   Genes: KDHFCO_02870 or KDHFCO_09235

36. 3-hydroxyacyl-[acyl-carrier-protein] dehydratase (n-C18:1), EC 4.2.1.59, 4.2.1.58, 4.2.1.60, 4.2.1.61
   (R)-3-hydroxy-cis-vacc-11-enoyl-[acyl-carrier protein] → H2O + trans-3-cis-11-vacceoyl-[acyl-carrier protein]  (cytosol)
   Genes: KDHFCO_02870 or KDHFCO_09235

37. enoyl-[acyl-carrier-protein] reductase (NADH) (n-C18:1), EC 1.3.1.9
   H+ + NADH + trans-3-cis-11-vacceoyl-[acyl-carrier protein] ⇌ NAD + Octadecenoyl-ACP  (cytosol)
   Genes: KDHFCO_02875

38. 3-oxoacyl-[acyl-carrier-protein] synthase (n-C12:1), EC 2.3.1.179, 2.3.1.41
   H+ + Malonyl-acyl-carrierprotein- + cis-dec-3-enoyl-[acyl-carrier protein] → CO2 + ACP + 3-oxo-cis-dodec-5-enoyl-[acyl-carrier protein]  (cytosol)
   Genes: KDHFCO_09245

39. b-ketoacyl synthetase (Iso-C14:0), EC 2.3.1.179, 2.3.1.41
   12 H+ + 8 NADPH + 4 Malonyl-acyl-carrierprotein- + Iso-C6:0 ACP → 4 H2O + 4 CO2 + 8 NADP + 4 ACP + Iso-C14:0 ACP  (cytosol)
   Genes: KDHFCO_09245

40. b-ketoacyl synthetase (Iso-C15:0), EC 2.3.1.179, 2.3.1.41
   12 H+ + 8 NADPH + 4 Malonyl-acyl-carrierprotein- + Iso-C7:0 ACP → 4 H2O + 4 CO2 + 8 NADP + 4 ACP + iso-C15:0 ACP  (cytosol)
   Genes: KDHFCO_09245

41. b-ketoacyl synthetase (C15:0), EC 2.3.1.179, 2.3.1.41
   15 H+ + 10 NADPH + 5 Malonyl-acyl-carrierprotein- + Fatty Acid (n-C5:0 ACP) → 5 H2O + 5 CO2 + 10 NADP + 5 ACP + pentadecanoyl-ACP (n-C15:0ACP)  (cytosol)
   Genes: KDHFCO_09245

42. b-ketoacyl synthetase (Iso-C16:0), EC 2.3.1.179, 2.3.1.41
   15 H+ + 10 NADPH + 5 Malonyl-acyl-carrierprotein- + Iso-C6:0 ACP → 5 H2O + 5 CO2 + 10 NADP + 5 ACP + Iso-C16:0 ACP  (cytosol)
   Genes: KDHFCO_09245

43. b-ketoacyl synthetase (C17:0), EC 2.3.1.179, 2.3.1.41
   18 H+ + 12 NADPH + 6 Malonyl-acyl-carrierprotein- + Fatty Acid (n-C5:0 ACP) → 6 H2O + 6 CO2 + 12 NADP + 6 ACP + heptadecanoyl-ACP (n-C17:0ACP)  (cytosol)
   Genes: KDHFCO_09245

44. MALONYL-ACPDECARBOX-RXN, EC 2.3.1.179, 2.3.1.41
   H+ + Malonyl-acyl-carrierprotein- → CO2 + Acetyl-ACP  (cytosol)
   Genes: KDHFCO_09245

45. Acyl-[acyl-carrier-protein]:malonyl-[acyl-carrier-protein] C-acyltransferase (decarboxylating), EC 2.3.1.180
   H+ + Malonyl-acyl-carrierprotein- + Acetyl-ACP → CO2 + Acetoacetyl-ACP + ACP  (cytosol)
   Genes: KDHFCO_09245 or KDHFCO_09265 or KDHFCO_09475

Genes: KDHFCO_02875, KDHFCO_09475, KDHFCO_02870, KDHFCO_09235, KDHFCO_09245, KDHFCO_09265

Subsystem: oleate biosynthesis IV (anaerobic)